# Sulfur cycle - Aliarcobacter faecis
KEGG pathway afc01320
Organism: Aliarcobacter faecis (Prokaryotes > Bacteria > Campylobacterota > Aliarcobacter)
Derived from the reference map by orthology, which does not show that the pathway is active here.
Class: Pathway map

## Assimilatory sulfate reduction, sulfate => H2S (module M00176, partly present)
(1) Sulfate => Adenylyl sulfate. ATP + Sulfate <=> Diphosphate + Adenylyl sulfate (R00529, EC 2.7.7.4). Catalysed by sulfate adenylyltransferase subunit 1: cysN (AFAEC_0021); sulfate adenylyltransferase subunit 2: cysD (AFAEC_0022).
(2) Adenylyl sulfate => 3'-Phosphoadenylyl sulfate. Reaction R00509. No gene is listed for this step.
(3) 3'-Phosphoadenylyl sulfate => Sulfite. Thioredoxin + 3'-Phosphoadenylyl sulfate <=> Thioredoxin disulfide + Sulfite + Adenosine 3',5'-bisphosphate (R02021, EC 1.8.4.8). Catalysed by phosphoadenosine phosphosulfate reductase: cysH (AFAEC_0023).
(4) Sulfite => Hydrogen sulfide. Hydrogen sulfide + 6 Oxidized ferredoxin + 3 H2O <=> Sulfite + 6 Reduced ferredoxin + 6 H+ (R00859, EC 1.8.7.1). Catalysed by sulfite reductase (ferredoxin): cysI (AFAEC_0020), nirA (AFAEC_0284).

## Further reactions
  Thiosulfate => Tetrathionate. 2 Thiosulfate + 2 Ferricytochrome c <=> Tetrathionate + 2 Ferrocytochrome c (R00029, EC 1.8.2.2). Catalysed by thiosulfate dehydrogenase: AFAEC_1357.
  Thiosulfate => Sulfate. Thiosulfate + 5 H2O + 8 Ferricytochrome c <=> 2 Sulfate + 8 Ferrocytochrome c + 10 H+ (R10151). Catalysed by L-cysteine S-thiosulfotransferase: soxA (AFAEC_0763); L-cysteine S-thiosulfotransferase: soxX (AFAEC_0760); S-sulfosulfanyl-L-cysteine sulfohydrolase: soxB (AFAEC_0765); sulfane dehydrogenase subunit SoxC: soxC (AFAEC_0758); sulfur-oxidizing protein SoxY: soxY (AFAEC_0761); sulfur-oxidizing protein SoxZ: soxZ (AFAEC_0762); S-disulfanyl-L-cysteine oxidoreductase SoxD: soxD (AFAEC_0759).
  Hydrogen sulfide => Sulfur. Hydrogen sulfide + 2 Ferricytochrome c <=> Sulfur + 2 Ferrocytochrome c + 2 H+ (R09499, EC 1.8.2.3). Catalysed by sulfide dehydrogenase [flavocytochrome c] flavoprotein chain: AFAEC_0809.
  Hydrogen sulfide => L-Cysteine. O-Acetyl-L-serine + Hydrogen sulfide <=> L-Cysteine + Acetate (R00897, EC 2.5.1.47). Catalysed by cysteine synthase: cysK1 (AFAEC_0025), cysK3 (AFAEC_2293).

## Modules complete in this genome
  Cysteine biosynthesis, serine => cysteine (M00021)
  Sulfur oxidation, SOX system, thiosulfate => sulfate (M00595)
